Inositol phosphate metabolism in an organism or community that the file does not name
Subsystem of SRR9220469.asm1 (Gibbons-Lab/2021_microbiome_course_data), a genome-scale metabolic model of an organism or community that the file does not name. It holds 3 reactions and 2 genes.
The model file names no subsystems; reactions are grouped by the subsystem or pathway that their identifiers have in BiGG, VMH, KEGG or MetaCyc, so a group may be only a fragment of its pathway.

- D-Glucose 6-phosphate => 1D-myo-Inositol 1-phosphate in the cytosol. Myo Inositol 1 phosphate synthase (EC 5.5.1.4), encoded by k141_19_92.
- D-Glucose 6-phosphate <=> 1D-myo-Inositol 3-phosphate in the cytosol. 1D-myo-inositol-3-phosphate lyase (isomerizing) (EC 5.5.1.4), encoded by k141_19_92.
- H2O + 1D-myo-Inositol 3-phosphate => Myo-Inositol + Phosphate in the cytosol. 1D-myo-Inositol 3-phosphate phosphohydrolase (EC 3.1.3.25), encoded by k141_1_93.